AGORA2 Escherichia coli 89 0511: Lipopolysaccharide biosynthesis
Organism: Escherichia coli 89 0511
30 reactions and 33 genes.

1. 3-deoxy-D-manno-octulosonic-acid 8-phosphate synthease, reversible, EC 2.5.1.55
   D-Arabinose 5-phosphate + Water + Phosphoenolpyruvate <=> 3-Deoxy-D-manno-octulosonate 8-phosphate + hydrogenphosphate  (cytosol)
   Genes: BE19_RS14715
   MetaNetX MNXR3176

2. 3-deoxy-manno-octulosonate-8-phosphatase, EC 3.1.3.45
   Water + 3-Deoxy-D-manno-octulosonate 8-phosphate => 3-Deoxy-D-manno-2-octulosonate + hydrogenphosphate  (cytosol)
   Genes: BE19_RS06240
   MetaNetX MNXR3175

3. 3-deoxy-manno-octulosonate cytidylyltransferase, EC 2.7.7.38
   CTP + 3-Deoxy-D-manno-2-octulosonate => CMP-3-deoxy-D-manno-octulosonate + Diphosphate  (cytosol)
   Genes: (BE19_RS19535 or WP_000011613.1) or (BE19_RS23655 or WP_000922446.1 or WP_000890958.1 or BE19_RS15785)
   MetaNetX MNXR69298

4. 3-deoxy-D-manno-octulosonic acid transferase, EC 2.4.99.13
   CMP-3-deoxy-D-manno-octulosonate + KDO-lipid IV(A) <=> CMP + proton + KDO(2)-lipid IV(A)  (cytosol)
   MetaNetX MNXR3620

5. Endotoxin Synthesis (lauroyl transferase), EC 2.3.1.-
   Dodecanoyl-ACP (n-C12:0ACP) + KDO(2)-lipid IV(A) => acyl carrier protein + KDO(2)-lipid IV(A) with laurate  (cytosol)
   Genes: BE19_RS13225 or BE19_RS17940 or BE19_RS24545 or BE19_RS10155
   MetaNetX MNXR37169

6. Endotoxin Synthesis (myristoyl transferase), EC 2.3.1.-
   KDO(2)-lipid IV(A) with laurate + Myristoyl-ACP (n-C14:0ACP) => acyl carrier protein + KDO(2)-lipid (A)  (cytosol)
   MetaNetX MNXR26675

7. heptosyltransferase I (LPS core synthesis), EC 2.4.1.-
   ADP-L-glycero-D-manno-heptose + KDO(2)-lipid (A) => ADP + proton + heptosyl-kdo2-lipidA  (cytosol)
   Genes: BE19_RS04130
   MetaNetX MNXR2941

8. heptosyltransferase II (LPS core synthesis), EC 2.4.1.-
   ADP-L-glycero-D-manno-heptose + heptosyl-kdo2-lipidA => ADP + proton + heptosyl-heptosyl-kdo2-lipidA  (cytosol)
   Genes: BE19_RS04135
   MetaNetX MNXR2942

9. LPS heptose kinase I (LPS core synthesis), EC 2.7.1.166
   ATP + heptosyl-heptosyl-kdo2-lipidA => ADP + proton + phospho-heptosyl-heptosyl-kdo2-lipidA  (cytosol)
   Genes: BE19_RS04100
   MetaNetX MNXR69227

10. heptosyltransferase III (LPS core synthesis), EC 2.4.1.-
   ADP-L-glycero-D-manno-heptose + phospho-heptosyl-heptosyl-kdo2-lipidA => ADP + proton + heptosyl-phospho-heptosyl-heptosyl-kdo2-lipidA  (cytosol)
   Genes: BE19_RS04090
   MetaNetX MNXR83108

11. LPS heptose kinase II (LPS core synthesis), EC 2.7.1.167
   ATP + heptosyl-phospho-heptosyl-heptosyl-kdo2-lipidA => ADP + proton + phospho-heptosyl-phospho-heptosyl-heptosyl-kdo2-lipidA  (cytosol)
   Genes: BE19_RS04110
   MetaNetX MNXR69228

12. 3-deoxy-D-manno-octulosonic acid transferase III (LPS core biosynthesis), EC 2.4.99.12
   CMP-3-deoxy-D-manno-octulosonate + phospho-heptosyl-phospho-heptosyl-heptosyl-kdo2-lipidA => CMP + proton + kdo-phospho-heptosyl-phospho-heptosyl-heptosyl-kdo2-lipidA  (cytosol)
   MetaNetX MNXR69478

13. rhamnosyltransferase I (LPS core biosynthesis), EC 2.4.1.-
   dTDP-L-rhamnose + kdo-phospho-heptosyl-phospho-heptosyl-heptosyl-kdo2-lipidA => dTDP + proton + inner core oligosaccharide lipid A (E coli)  (cytosol)
   MetaNetX MNXR94267

14. glucosyltransferase I (LPS core synthesis), EC 2.4.1.-
   inner core oligosaccharide lipid A (E coli) + UDPglucose => glucosyl-inner core oligosaccharide lipid A + proton + UDP  (cytosol)
   Genes: BE19_RS04095
   MetaNetX MNXR94192

15. galactosyltransferase I (LPS core synthesis), EC 2.4.1.-
   glucosyl-inner core oligosaccharide lipid A + UDPglucose => galactosyl-glucosyl-inner core oligosaccharide lipid A + proton + UDP  (cytosol)
   MetaNetX MNXR69104

16. glucosyltransferase II (LPS core synthesis), EC 2.4.1.-
   galactosyl-glucosyl-inner core oligosaccharide lipid A + UDPglucose => glucosyl-galactosyl-glucosyl-inner core oligosaccharide lipid A + proton + UDP  (cytosol)
   Genes: BE19_RS04105
   MetaNetX MNXR69158

17. glucosyltransferase III (LPS core synthesis), EC 2.4.1.-
   glucosyl-galactosyl-glucosyl-inner core oligosaccharide lipid A + UDPglucose => glucosyl-glucosyl-galactosyl-glucosyl-inner core oligosaccharide lipid A + proton + UDP  (cytosol)
   MetaNetX MNXR69159

18. heptosyltransferase IV (LPS core synthesis), EC 2.4.1.56
   ADP-L-glycero-D-manno-heptose + glucosyl-glucosyl-galactosyl-glucosyl-inner core oligosaccharide lipid A => ADP + core oligosaccharide lipid A + proton  (cytosol)
   Genes: BE19_RS04120
   MetaNetX MNXR83109

19. 3-deoxy-D-manno-octulosonic acid transferase, EC 2.4.99.12
   CMP-3-deoxy-D-manno-octulosonate + 2,3,23-Tetrakis(beta-hydroxymyristoyl)-D-glucosaminyl-1,6-beta-D-glucosamine 1,4-bisphosphate => CMP + proton + KDO-lipid IV(A)  (cytosol)
   MetaNetX MNXR3619

20. sedoheptulose 7-phosphate isomerase (reversible), EC 5.3.1.-
   Sedoheptulose 7-phosphate <=> D-Glycero-D-manno-heptose 7-phosphate  (cytosol)
   MetaNetX MNXR19002

21. D-glycero-D-manno-heptose 7-phosphate kinase, EC 2.7.1.167, 2.7.7.70
   ATP + D-Glycero-D-manno-heptose 7-phosphate => ADP + D-Glycero-D-manno-heptose 1,7-bisphosphate + proton  (cytosol)
   MetaNetX MNXR58824

22. D-glycero-D-manno-heptose 1,7-bisphosphate phosphatase, EC 3.1.3.82, 3.1.3.83
   D-Glycero-D-manno-heptose 1,7-bisphosphate + Water => D-Glycero-D-manno-heptose 1-phosphate + hydrogenphosphate  (cytosol)
   Genes: BE19_RS23525 or WP_001302045.1
   MetaNetX MNXR2786

23. D-glycero-D-manno-hepose 1-phosphate adenyltransferase, EC 2.7.1.167, 2.7.7.70
   ATP + D-Glycero-D-manno-heptose 1-phosphate + proton => ADP-D-glycero-D-manno-heptose + Diphosphate  (cytosol)
   MetaNetX MNXR74523

24. ADP-D-glycero-D-manno-heptose epimerase, EC 5.1.3.20
   ADP-D-glycero-D-manno-heptose => ADP-L-glycero-D-manno-heptose  (cytosol)
   Genes: BE19_RS04140 or (WP_010917885.1 or WP_001301833.1)
   MetaNetX MNXR74422

25. dTDP-4-dehydrorhamnose reductase, reversible, EC 1.1.1.133
   dTDP-4-dehydro-6-deoxy-L-mannose(2-) + proton + Nicotinamide adenine dinucleotide phosphate - reduced <=> dTDP-L-rhamnose + Nicotinamide adenine dinucleotide phosphate  (cytosol)
   MetaNetX MNXR69950

26. UDP-3-O-acetylglucosamine deacetylase, EC 3.5.1.108
   Water + UDP-3-O-(3-hydroxytetradecanoyl)-N-acetylglucosamine => Acetate + UDP-3-O-(3-hydroxytetradecanoyl)-D-glucosamine  (cytosol)
   Genes: WP_000595482.1 or BE19_RS24025
   MetaNetX MNXR56025

27. UDP-3-O-(3-hydroxymyristoyl)glucosamine acyltransferase, EC 2.3.1.191
   (R)-3-Hydroxytetradecanoyl-[acyl-carrier protein] + UDP-3-O-(3-hydroxytetradecanoyl)-D-glucosamine => acyl carrier protein + proton + UDP-2,3-bis(3-hydroxytetradecanoyl)glucosamine  (cytosol)
   Genes: BE19_RS23635
   MetaNetX MNXR38093

28. Lipid A disaccaride synthase, EC 2.4.1.182
   2,3-Bis(3-hydroxytetradecanoyl)-beta-D-glucosaminyl 1-phosphate + UDP-2,3-bis(3-hydroxytetradecanoyl)glucosamine => proton + Lipid A Disaccharide + UDP  (cytosol)
   Genes: BE19_RS23620 or WP_000139661.1
   MetaNetX MNXR55674

29. Tetraacyldisaccharide 4kinase, EC 2.7.1.130
   ATP + Lipid A Disaccharide => ADP + proton + 2,3,23-Tetrakis(beta-hydroxymyristoyl)-D-glucosaminyl-1,6-beta-D-glucosamine 1,4-bisphosphate  (cytosol)
   Genes: WP_000570541.1 or BE19_RS19550
   MetaNetX MNXR5010

30. UDP-sugar hydrolase, EC 3.6.1.45
   Water + UDP-2,3-bis(3-hydroxytetradecanoyl)glucosamine => 2 proton + 2,3-Bis(3-hydroxytetradecanoyl)-beta-D-glucosaminyl 1-phosphate + UMP  (cytosol)
   Genes: BE19_RS21640
   MetaNetX MNXR5314

Genes: BE19_RS04140, WP_010917885.1, WP_001301833.1, BE19_RS13225, BE19_RS17940, BE19_RS24545, BE19_RS10155, BE19_RS04095, BE19_RS04105, BE19_RS23525, WP_001302045.1, BE19_RS04100, BE19_RS04110, BE19_RS04130, BE19_RS04135, BE19_RS04090, BE19_RS04120, BE19_RS19535, WP_000011613.1, BE19_RS23655, WP_000922446.1, WP_000890958.1, BE19_RS15785, BE19_RS06240, BE19_RS14715, BE19_RS23620, WP_000139661.1, WP_000570541.1, BE19_RS19550, BE19_RS23635, WP_000595482.1, BE19_RS24025, BE19_RS21640